One subsystem of Bifidobacterium breve DSM 20213 (Lishijiagg/GEM_for_AI_training), a genome-scale metabolic model of Bifidobacterium breve DSM 20213 = JCM 1192: 15 reactions and 14 genes.
The model file names no subsystems; reactions are grouped by the subsystem or pathway that their identifiers have in BiGG, VMH, KEGG or MetaCyc, so a group may be only a fragment of its pathway.

1. D-Ribulokinase
   ATP-energy + D-ribulose → ADP + Proton + D-ribulose 5-phosphate(2-)  (cytosol)
   Genes: BBBR_RS06935 [WP_032738319.1] or BBBR_RS06935

2. Ribulose 5-Phosphate 3-Epimerase, EC 5.1.3.1
   D-ribulose 5-phosphate(2-) ⇌ D-xylulose 5-phosphate(2-)  (cytosol)
   Genes: (rpe [BBBR_RS05025] or rpe [WP_003829390.1] or alsE [BBBR_RS07300]) or BBBR_RS09245

3. D-Xylulose 5-phosphate D-glyceraldehyde-3-phosphate-lyase
   Hydrogenphosphate + D-xylulose 5-phosphate(2-) → Acetyl phosphate + Glyceraldehyde 3-phosphate + Water  (cytosol)
   Genes: BBBR_RS03745 or BBBR_RS03745 [WP_025262910.1]

4. Transaldolase, EC 2.2.1.2
   Glyceraldehyde 3-phosphate + Sedoheptulose 7-phosphate ⇌ D-Erythrose 4-phosphate + D-Fructose 6-phosphate  (cytosol)
   Genes: 518634.7.1031_41.peg

5. Sedoheptulose 1,7-bisphosphate D-glyceraldehyde-3-phosphate-lyase, EC 4.1.2, 4.1.2.13
   Sedoheptulose 1,7-bisphosphate(4-) ⇌ Dihydroxyacetone phosphate + D-Erythrose 4-phosphate  (cytosol)
   Genes: fbaA [BBBR_RS00420]

6. Transketolase, EC 2.2.1.1
   D-Erythrose 4-phosphate + D-xylulose 5-phosphate(2-) ⇌ D-Fructose 6-phosphate + Glyceraldehyde 3-phosphate  (cytosol)
   Genes: 518634.7.1032_42.peg

7. Transketolase, EC 2.2.1.1
   Alpha-D-ribose 5-phosphate + D-xylulose 5-phosphate(2-) ⇌ Glyceraldehyde 3-phosphate + Sedoheptulose 7-phosphate  (cytosol)
   Genes: 518634.7.1032_42.peg

8. D-xylulose-5-phosphate:thiamin diphosphate glycolaldehydetransferase
   Proton + Thiamine diphosphate + D-xylulose 5-phosphate(2-) ⇌ Alpha,beta-Dihydroxyethyl-ThDP + Glyceraldehyde 3-phosphate  (cytosol)
   Genes: BBBR_RS02505 [WP_032738154.1]

9. Ribose-5-Phosphate Isomerase, EC 5.3.1.6
   Alpha-D-ribose 5-phosphate ⇌ D-ribulose 5-phosphate(2-)  (cytosol)

10. Xylitol Dehydrogenase (D-Xyulose-Forming)
   Nicotinamide adenine dinucleotide + Xylitol ⇌ Proton + Nicotinamide adenine dinucleotide - reduced + D-xylulose  (cytosol)
   Genes: BBBR_RS08380

11. Alpha-D-Glucose 6-phosphate ketol-isomerase, EC 5.1.3.15, 5.3.1.9
   D-Glucose 6-phosphate ⇌ Beta-D-glucose-6-Phosphate  (cytosol)
   Genes: pgi [BBBR_RS01790] or pgi [WP_003828271.1]

12. Beta-D-Glucose-6-phosphateNADP+ 1-oxoreductase, EC 1.1.1.363, 1.1.1.49
   Beta-D-glucose-6-Phosphate + Nicotinamide adenine dinucleotide phosphate ⇌ 6-phospho-D-glucono-1,5-lactone + Proton + Nicotinamide adenine dinucleotide phosphate - reduced  (cytosol)
   Genes: 518634.7.261_46.peg

13. 6-Phosphogluconolactonase, EC 3.1.1.31
   6-phospho-D-glucono-1,5-lactone + Water → 6-Phospho-D-gluconate + Proton  (cytosol)
   Genes: 518634.7.259_31.peg

14. Phosphogluconate Dehydrogenase, EC 1.1.1.351, 1.1.1.44
   6-Phospho-D-gluconate + Nicotinamide adenine dinucleotide phosphate → Carbon dioxide + Nicotinamide adenine dinucleotide phosphate - reduced + D-ribulose 5-phosphate(2-)  (cytosol)
   Genes: 518634.7.258_18.peg

15. Glucose 6-phosphate dehydrogenase
   D-Glucose 6-phosphate + Nicotinamide adenine dinucleotide phosphate → 6-phospho-D-glucono-1,5-lactone + Proton + Nicotinamide adenine dinucleotide phosphate - reduced  (cytosol)
   Genes: 518634.7.261_46.peg

Subsystem: Pentose phosphate pathway